One subsystem of Eremothecium_SEED_model (BioSystemsUM/merlinv4_paper), a genome-scale metabolic model of an organism or community that the file does not name: 7 reactions and 18 genes.
The model file names no subsystems; reactions are grouped by the subsystem or pathway that their identifiers have in BiGG, VMH, KEGG or MetaCyc, so a group may be only a fragment of its pathway.

1. 3 Oxopropanoate NAD plus oxidoreductase decarboxylating CoA acetylating, EC 1.2.1.18, 1.2.1.27
   NAD + CoA + 3-Oxopropanoate <-> NADH + CO2 + Acetyl-CoA  (cytosol_0)
   Genes: maker_Scaffold_2548-augustus-gene-0.12-mRNA-1

2. rxn02261, EC 3.1.2.4
   CoA + 2 H+ + Hydracrylic acid <-> H2O + 3-Hydroxypropanoyl-CoA  (cytosol_0)
   Genes: maker_Scaffold_143-augustus-gene-0.221-mRNA-1

3. 3-Hydroxypropionyl-CoA hydro-lyase, EC 4.2.1.116, 4.2.1.17
   3-Hydroxypropanoyl-CoA <-> H2O + Acrylyl-CoA  (cytosol_0)
   Genes: maker_Scaffold_23-augustus-gene-0.68-mRNA-1 or maker_Scaffold_805-augustus-gene-0.120-mRNA-1 or maker_Scaffold_1108-snap-gene-0.33-mRNA-1 or maker_Scaffold_555-augustus-gene-0.36-mRNA-1 or maker_Scaffold_883-snap-gene-0.154-mRNA-1

4. beta alanyl CoA ammonia lyase acryloyl CoA forming, EC 4.3.1.6
   beta-Alanyl-CoA <-> NH3 + Acrylyl-CoA  (cytosol_0)
   Genes: maker_Scaffold_690-augustus-gene-0.44-mRNA-1

5. L aspartate 1 carboxy lyase beta alanine forming, EC 4.1.1.11, 4.1.1.15
   L-Aspartate + H+ -> CO2 + beta-Alanine  (cytosol_0)
   Genes: (maker_Scaffold_1178-snap-gene-0.51-mRNA-1 or maker_Scaffold_5-augustus-gene-0.206-mRNA-1) or maker_Scaffold_196-augustus-gene-0.105-mRNA-1

6. 3 aminopropanal NAD plus oxidoreductase, EC 1.2.1.-, 1.2.1.19, 1.2.1.3
   NADH + 2 H+ + beta-Alanine <-> H2O + NAD + 3-Aminopropanal  (cytosol_0)
   Genes: maker_Scaffold_369-snap-gene-0.129-mRNA-1 or maker_Scaffold_505-augustus-gene-0.85-mRNA-1 or maker_Scaffold_792-augustus-gene-0.29-mRNA-1 or genemark_Scaffold_1312-abinit-gene-0.9-mRNA-1 or maker_Scaffold_920-augustus-gene-0.47-mRNA-1 or maker_Scaffold_609-augustus-gene-0.65-mRNA-1

7. Pantoate beta alanine ligase AMP forming, EC 6.3.2.1
   ATP + beta-Alanine + Pantoate -> PPi + AMP + 2 H+ + PAN  (cytosol_0)
   Genes: maker_Scaffold_651-snap-gene-0.169-mRNA-1

Genes: maker_Scaffold_2548-augustus-gene-0.12-mRNA-1, maker_Scaffold_143-augustus-gene-0.221-mRNA-1, maker_Scaffold_23-augustus-gene-0.68-mRNA-1, maker_Scaffold_805-augustus-gene-0.120-mRNA-1, maker_Scaffold_1108-snap-gene-0.33-mRNA-1, maker_Scaffold_555-augustus-gene-0.36-mRNA-1, maker_Scaffold_883-snap-gene-0.154-mRNA-1, maker_Scaffold_690-augustus-gene-0.44-mRNA-1, maker_Scaffold_1178-snap-gene-0.51-mRNA-1, maker_Scaffold_5-augustus-gene-0.206-mRNA-1, maker_Scaffold_196-augustus-gene-0.105-mRNA-1, maker_Scaffold_369-snap-gene-0.129-mRNA-1, maker_Scaffold_505-augustus-gene-0.85-mRNA-1, maker_Scaffold_792-augustus-gene-0.29-mRNA-1, genemark_Scaffold_1312-abinit-gene-0.9-mRNA-1, maker_Scaffold_920-augustus-gene-0.47-mRNA-1, maker_Scaffold_609-augustus-gene-0.65-mRNA-1, maker_Scaffold_651-snap-gene-0.169-mRNA-1

Subsystem: beta-Alanine metabolism